Glycerophospholipid metabolism in Bifidobacteriaceae bacterium NR017
Subsystem of 2021361.5 (emmamglass/bacterialvaginosis_interactions), a genome-scale metabolic model of Bifidobacteriaceae bacterium NR017. It holds 8 reactions and 7 genes.
The model file names no subsystems; reactions are grouped by the subsystem or pathway that their identifiers have in BiGG, VMH, KEGG or MetaCyc, so a group may be only a fragment of its pathway.
The model names genes by KEGG entries, such as xph:XppCFBP6546_13635. These are probably homologs, not this organism's own genes.

1. cardiolipin synthase, EC 2.7.8.-
   2 Phosphatidylglycerol <-> Glycerol + Cardiolipin  (cytosol)
   Genes: xph:XppCFBP6546_13635

2. Cdp-Diacylglycerol:Phosphatidylglycerol 3-Phosphatidyltransferase, EC 2.7.8.-
   CDP-diacylglycerol + Phosphatidylglycerol <-> Cardiolipin + CMP + H+  (cytosol)
   Genes: gva:HMPREF0424_0802

3. CTP:phosphatidate cytidyltransferase, EC 2.7.7.41
   CTP + 1,2-diacyl-sn-glycerol 3-phosphate <-> PPi + CDP-diacylglycerol  (cytosol)
   Genes: gva:HMPREF0424_0805

4. CDPdiacylglycerol:sn-glycerol-3-phosphate 3-phosphatidyltransferase, EC 2.7.8.5
   Glycerol-3-phosphate + CDP-diacylglycerol <-> Phosphatidylglycerophosphate + CMP + H+  (cytosol)
   Genes: gva:HMPREF0424_1023 or gva:HMPREF0424_0840

5. 1.1.1.8-RXN, EC 1.1.1.94
   NAD + Glycerol-3-phosphate <-> NADH + H+ + Glycerone-phosphate  (cytosol)
   Genes: gva:HMPREF0424_1234

6. Glycerol-3-Phosphate Dehydrogenase (Nad(P)+)-(Nadp), EC 1.1.1.94
   NADP + Glycerol-3-phosphate <-> NADPH + H+ + Glycerone-phosphate  (cytosol)
   Genes: gva:HMPREF0424_1234

7. Phsophatidyl-L-serine carboxy-lyase, EC 4.1.1.65
   ps_BS + H+ <-> Phosphatidylethanolamine + CO2  (cytosol)
   Genes: tts:Ththe16_1193

8. CTP:sn-glycerol-3-phosphate cytidylyltransferase, EC 2.7.7.39
   CTP + Glycerol-3-phosphate <-> PPi + CDPglycerol  (cytosol)

Genes: xph:XppCFBP6546_13635, gva:HMPREF0424_0802, gva:HMPREF0424_0805, gva:HMPREF0424_1023, gva:HMPREF0424_0840, gva:HMPREF0424_1234, tts:Ththe16_1193